One subsystem of blankName (saracardoso/Metabolic_Models), a genome-scale metabolic model of Homo sapiens: 455 reactions and 65 genes (part 1 of 3).

1. Transport into the Mitochondria (Carnitine)
   ocosatetraenoylcarnitine [cytosol] ⇌ ocosatetraenoylcarnitine [mitochondria]
   Genes: SLC25A20

2. Aldehyde Dehydrogenase (Pristanal, NAD)
   H2O + NAD+ + 2(S)-pristanal → 2 H+ + NADH + pristanic acid  (cytosol)
   Genes: ALDH3A2
   Evidence: PMID 11591435, 8528251

3. Fatty-Acid- Coenzyme A Ligase, EC 6.2.1.3
   ATP + CoA + pristanic acid → AMP + PPi + Pristanoyl Coenzyme A  (cytosol)
   Genes: SLC27A2
   Evidence: PMID 11591435

4. Transport into the Mitochondria (Carnitine)
   eicosanoylcarnitine [cytosol] ⇌ eicosanoylcarnitine [mitochondria]
   Genes: SLC25A20

5. C160 Transport into the Mitochondria
   L-palmitoylcarnitine [cytosol] ⇌ L-palmitoylcarnitine [mitochondria]
   Genes: SLC25A20
   Evidence: PMID 14598172

6. C161 Transport into the Mitochondria, EC 2.3.1.21
   palmitoleoyl-carnitine [cytosol] ⇌ palmitoleoyl-carnitine [mitochondria]
   Genes: SLC25A20

7. C180 Transport into the Mitochondria
   stearoylcarnitine [cytosol] ⇌ stearoylcarnitine [mitochondria]
   Genes: SLC25A20
   Evidence: PMID 14598172

8. Arachidonic Acid Transport into the Mitochondria
   arachidonyl-carnitine [cytosol] ⇌ arachidonyl-carnitine [mitochondria]
   Genes: SLC25A20
   Evidence: PMID 14598172

9. C226 Transport into the Mitochondria
   docosahexaenoylcarnitine [cytosol] → docosahexaenoylcarnitine [mitochondria]
   Evidence: PMID 14598172 Closed in the default model.

10. Transport into the Mitochondria (Carnitine)
   (7Z,10Z,13Z,16Z,19Z)-docosapentaenoylcarnitine [cytosol] ⇌ (7Z,10Z,13Z,16Z,19Z)-docosapentaenoylcarnitine [mitochondria]
   Genes: SLC25A20

11. Transport into the Mitochondria (Carnitine), EC 3.5.4.12
   (4Z,7Z,10Z,13Z,16Z)-docosapentaenoylcarnitine [cytosol] ⇌ (4Z,7Z,10Z,13Z,16Z)-docosapentaenoylcarnitine [mitochondria]
   Genes: SLC25A20

12. Transport into the Mitochondria (Carnitine)
   eicosatrienoylcarnitine [cytosol] ⇌ eicosatrienoylcarnitine [mitochondria]
   Genes: SLC25A20

13. Transport of 2, 6 Dimethylheptanoyl Carnitine, Mitochondrial, EC 2.5.1.1
   2,6-dimethylheptanoyl-carnitine [cytosol] ⇌ 2,6-dimethylheptanoyl-carnitine [mitochondria]

14. 4, 8 Dimethylnonanoyl Carnitine Transport, Mitochondrial, EC 2.3.1.21
   4,8-dimethylnonanoylcarnitine [cytosol] → 4,8-dimethylnonanoylcarnitine [mitochondria]
   Evidence: PMID 9299016, 9819701 Closed in the default model.

15. Transport of 8Z,11Z,14Z,17Z-Eicosatetraenoylcarnitine, Mitochondrial
   (8Z,11Z,14Z,17Z)-eicosatetraenoylcarnitine [cytosol] ⇌ (8Z,11Z,14Z,17Z)-eicosatetraenoylcarnitine [mitochondria]
   Genes: SLC25A20

16. Fatty-Acid- Coenzyme A Ligase, EC 6.2.1.3
   ATP + CoA + elaidate ⇌ (2E)-octadecenoyl-CoA + AMP + PPi  (cytosol)
   Genes: ACSL1
   Evidence: PMID 15292367

17. Carnitine O-Palmitoyltransferase, EC 2.3.1.21
   (2E)-octadecenoyl-CoA + L-carnitine ⇌ (9E)-octadecenoylcarnitine + CoA  (cytosol)
   Genes: CPT1A or CPT1C or CPT1B

18. Transport of (9E)-Octadecenoylcarnitine, Mitochondrial, EC 2.3.1.21
   (9E)-octadecenoylcarnitine [cytosol] ⇌ (9E)-octadecenoylcarnitine [mitochondria]
   Genes: SLC25A20

19. Carnitine Transferase, EC 2.6.1.1
   (9E)-octadecenoylcarnitine + CoA ⇌ (2E)-octadecenoyl-CoA + L-carnitine  (mitochondria)
   Genes: CPT2

20. Beta Oxidation Fatty Acid, EC 4.2.1.74
   (2E)-octadecenoyl-CoA + 5 CoA + 4 FAD + 5 H2O + 5 NAD+ → 5 acetyl-CoA + 4 FADH2 + 5 H+ + 5 NADH + octanoyl-CoA  (mitochondria)
   Genes: ACADM or ACADS

21. Acetyl Coenzyme A C-Acyltransferase, EC 2.3.1.16
   CoA + 3-Oxo-Cis-8-Tetradecenoyl Coenzyme A ⇌ acetyl-CoA + Cis-6-Dodecenoyl Coenzyme A  (mitochondria)
   Genes: HADHA or HADHB or ACAA2
   Evidence: PMID 10407780, 7775433

22. Acyl Coenzyme A Oxidase, EC 1.3.3.6
   O2 + Cis-6-Dodecenoyl Coenzyme A → H2O2 + trans,cis-lauro-2,6-dienoyl-CoA  (mitochondria)
   Genes: ACOX1
   Evidence: PMID 11356164, 7775433

23. Beta Oxidation of Med/Long Chain Fatty Acid, EC 1.3.99.3
   3 CoA + 3 FAD + 3 H2O + 3 NAD+ + octanoyl-CoA → 4 acetyl-CoA + 3 FADH2 + 3 H+ + 3 NADH  (mitochondria)
   Genes: ACADM or ACADS
   Evidence: PMID 2565344, 3035565

24. Trans-Oct-2-Enoyl Coenzyme A Reductase, EC 1.3.1.38
   NADP+ + octanoyl-CoA ⇌ (2E)-octenoyl-CoA + H+ + NADPH  (mitochondria)
   Genes: PECR or MECR
   Evidence: PMID 12654921

25. Acyl-CoA Oxidase, EC 1.3.3.6
   octanoyl-CoA + ubiquinone → (2E)-octenoyl-CoA + ubiquinol  (mitochondria)
   Genes: ACOX3 or ACOX1
   Evidence: PMID 17603022, 1774065, 3597357, 6240978, 7876265 Closed in the default model.

26. Fatty Acid Beta Oxidation (C8->C6), Mitochondrial
   CoA + FAD + H2O + NAD+ + octanoyl-CoA → acetyl-CoA + FADH2 + H+ + hexanoyl-CoA + NADH  (mitochondria)
   Genes: ACADM and ECHS1 and HADH and ACAA2
   Evidence: PMID 20195903, 20490924, 17143551

27. Trans-Hex-2-Enoyl Coenzyme A Reductase, EC 1.3.1.38
   (2E)-hexenoyl-CoA + H+ + NADPH ⇌ hexanoyl-CoA + NADP+  (mitochondria)
   Genes: PECR or MECR
   Evidence: PMID 12654921

28. Acyl-CoA Oxidase, EC 1.3.3.6
   hexanoyl-CoA + ubiquinone → (2E)-hexenoyl-CoA + ubiquinol  (mitochondria)
   Genes: ACOX3 or ACOX1
   Evidence: PMID 17603022, 1774065, 3597357, 6240978, 7876265 Closed in the default model.

29. Fatty Acid Beta Oxidation (C6:1->C4:0), Mitochondrial
   (2E)-hexenoyl-CoA + CoA + H2O + NAD+ → acetyl-CoA + butyryl-CoA + H+ + NADH  (mitochondria)
   Genes: ECHS1 and HADH and ACAA2
   Evidence: PMID 20195903, 20490924, 17143551

30. Fatty Acid Beta Oxidation (C4->C2), Mitochondrial
   butyryl-CoA + CoA + FAD + H2O + NAD+ → 2 acetyl-CoA + FADH2 + H+ + NADH  (mitochondria)
   Genes: ACADS and ECHS1 and HADH and ACAA2
   Evidence: PMID 20195903, 20490924, 17143551

31. Fatty Acid Beta Oxidation (C6->C4), Mitochondrial
   CoA + FAD + H2O + hexanoyl-CoA + NAD+ → acetyl-CoA + butyryl-CoA + FADH2 + H+ + NADH  (mitochondria)
   Genes: ACADM and ECHS1 and HADH and ACAA2
   Evidence: PMID 20195903, 20490924, 17143551

32. Acyl-Coenzyme A Hydrolase, Mitochondrial
   H2O + hexanoyl-CoA → CoA + H+ + Hexanoate (N-C6:0)  (mitochondria) Closed in the default model.

33. C161 Transport into the Mitochondria, EC 2.3.1.21
   CoA + hexadecenoylcarnitine(9) ⇌ (2E)-hexadecenoyl-CoA + L-carnitine  (mitochondria)
   Genes: CPT2

34. Beta Oxidation Fatty Acid, EC 4.2.1.74
   (2E)-hexadecenoyl-CoA + 4 CoA + 3 FAD + 4 H2O + 4 NAD+ → 4 acetyl-CoA + 3 FADH2 + 4 H+ + 4 NADH + octanoyl-CoA  (mitochondria)
   Genes: ACADM or ACADS

35. Trans-Hexadec-2-Enoyl Coenzyme A Reductase, EC 1.3.1.38
   NADP+ + palmitoyl-CoA ⇌ (2E)-hexadecenoyl-CoA + H+ + NADPH  (mitochondria)
   Genes: PECR or MECR
   Evidence: PMID 12654921

36. Transport of Octadecenoyl Coenzyme A into Mitochondrial Matrix, EC 2.3.1.21
   CoA + octadecenoylcarnitine(5) ⇌ L-carnitine + oleoyl-CoA  (mitochondria)
   Genes: CPT2
   Evidence: PMID 1528846, 1988962

37. Carnitine Transferase
   CoA + Alpha-Linolenyl Carnitine ⇌ L-carnitine + linolenoyl-CoA  (mitochondria)
   Genes: CPT2

38. Carnitine Transferase
   CoA + (9Z,12Z,15Z,18Z,21Z)-tetracosapentaenoylcarnitine ⇌ L-carnitine + (9Z,12Z,15Z,18Z,21Z)-tetracosapentaenoyl-CoA  (mitochondria)
   Genes: CPT2

39. Carnitine Transferase
   CoA + (6Z,9Z,12Z,15Z,18Z)-tetracosapentaenoylcarnitine ⇌ L-carnitine + (6Z,9Z,12Z,15Z,18Z)-tetracosapentaenoyl-CoA  (mitochondria)
   Genes: CPT2

40. Carnitine Transferase, EC 3.6.1.15
   CoA + (9Z,12Z,15Z,18Z)-tetracosatetraenoylcarnitine ⇌ L-carnitine + (9Z,12Z,15Z,18Z)-tetracosatetraenoyl-CoA  (mitochondria)
   Genes: CPT2

41. Active Transport
   L-carnitine [mitochondria] + propanoyl-CoA [cytosol] → L-carnitine [cytosol] + propanoyl-CoA [mitochondria]
   Evidence: PMID 12133002, 4475632, 5810070 Closed in the default model.

42. Carnitine O-Palmitoyltransferase, EC 2.3.1.21
   L-carnitine + (2E)-hexadecenoyl-CoA → CoA + hexadecenoylcarnitine(9)  (cytosol)
   Genes: CPT1A or CPT1C or CPT1B Closed in the default model.

43. C161 Transport into the Mitochondria, EC 2.3.1.21
   hexadecenoylcarnitine(9) [cytosol] ⇌ hexadecenoylcarnitine(9) [mitochondria]
   Genes: SLC25A20

44. Transport of Octadecenoyl Coenzyme A into Mitochondrial Matrix, EC 2.3.1.21
   L-carnitine + oleoyl-CoA → CoA + octadecenoylcarnitine(5)  (cytosol)
   Genes: CPT1A or CPT1C or CPT1B
   Evidence: PMID 1988962 Closed in the default model.

45. C181 Transport into the Mitochondria, EC 2.3.1.21
   octadecenoylcarnitine(5) [cytosol] ⇌ octadecenoylcarnitine(5) [mitochondria]
   Genes: SLC25A20
   Evidence: PMID 14598172

46. Carnitine Octadecenoyl Transferase
   CoA + octadecenoylcarnitine(5) → L-carnitine + oleoyl-CoA  (cytosol)
   Evidence: PMID 21749716 Closed in the default model.

47. Carnitine O-Palmitoyltransferase, EC 2.3.1.21
   L-carnitine + linolenoyl-CoA ⇌ CoA + Alpha-Linolenyl Carnitine  (cytosol)
   Genes: CPT1A or CPT1C or CPT1B

48. Transport into the Mitochondria (Carnitine)
   Alpha-Linolenyl Carnitine [cytosol] ⇌ Alpha-Linolenyl Carnitine [mitochondria]
   Genes: SLC25A20

49. Production of Decanoylcarnitine
   decanoyl-CoA + L-carnitine ⇌ CoA + Decanoyl Carnitine  (cytosol)
   Genes: CPT1A or CPT1C or CPT1B
   Evidence: PMID 18767270, 18075239

50. Transport of Decanoyl Carnitine into Extra Cellular Space
   Decanoyl Carnitine [cytosol] → Decanoyl Carnitine [extracellular]
   Evidence: PMID 19720082 Closed in the default model.

51. Production of Sebacoylcarnitine
   L-carnitine + Sebacoyl Coenzyme A → CoA + Sebacoyl Carnitine  (cytosol)
   Genes: CPT1A or CPT1C or CPT1B
   Evidence: PMID 20173117 Closed in the default model.

52. Transport of Sebacoyl Carnitine into Cytosol
   Sebacoyl Carnitine [peroxisome] ⇌ Sebacoyl Carnitine [cytosol]
   Genes: SLC25A20
   Evidence: PMID 18264800

53. Transport of Sebacoyl Carnitine into Extra Cellular Space
   Sebacoyl Carnitine [cytosol] → Sebacoyl Carnitine [extracellular]
   Evidence: PMID 6959231, 3119938 Closed in the default model.

54. Production of 3-Ohdecanoylcarnitinec
   L-carnitine + (S)-hydroxydecanoyl-CoA ⇌ CoA + 3-Hydroxydecanoylcarnitine  (cytosol)
   Genes: CPT1A or CPT1C or CPT1B
   Evidence: PMID 10657396, 15794660

55. Transport of 3-Hydroxydecanoyl Carnitine into Extra Cellular Space
   3-Hydroxydecanoylcarnitine [cytosol] → 3-Hydroxydecanoylcarnitine [extracellular]
   Evidence: PMID 19720082 Closed in the default model.

56. Production of Dodecanoylcarnitine
   lauroyl-CoA + L-carnitine → CoA + Lauroyl Carnitine  (cytosol)
   Genes: CPT1A or CPT1C or CPT1B
   Evidence: PMID 12828998, 9498103, 3955080 Closed in the default model.

57. Transport of Lauroyl Carnitine into Extra Cellular Space
   Lauroyl Carnitine [cytosol] → Lauroyl Carnitine [extracellular]
   Evidence: PMID 21463612, 12828998, 9498103, 20026021 Closed in the default model.

58. Production of 3-Ohdodecanoylcarnitinec
   L-carnitine + (S)-3-hydroxydodecanoyl-CoA ⇌ CoA + 3-Hydroxydodecanoylcarnitine  (cytosol)
   Genes: CPT1A or CPT1C or CPT1B
   Evidence: PMID 10657396, 15794660

59. Transport of 3-Hydroxydodecanoyl Carnitine into Extra Cellular Space
   3-Hydroxydodecanoylcarnitine [cytosol] → 3-Hydroxydodecanoylcarnitine [extracellular]
   Evidence: PMID 15535801 Closed in the default model.

60. Production of Myristoylcarnitine
   L-carnitine + myristoyl-CoA → CoA + tetradecanoylcarnitine  (cytosol)
   Genes: CPT1A or CPT1C or CPT1B
   Evidence: PMID 19137688, 15653102, 12403251 Closed in the default model.

61. Production of 3-Hydroxytetradecenoyl Carnitine
   L-carnitine + 3-Hydroxy Tetradecenoyl-7 Coenzyme A ⇌ CoA + 3-Hydroxy Tetradecenoyl-7-Carnitine  (cytosol)
   Genes: CPT1A or CPT1C or CPT1B
   Evidence: PMID 21281499

62. Excretion of 3-Hydroxy Tetradecenoyl-7-Carnitine
   3-Hydroxy Tetradecenoyl-7-Carnitine [cytosol] → 3-Hydroxy Tetradecenoyl-7-Carnitine [extracellular]
   Evidence: PMID 21281499 Closed in the default model.

63. Production of Tetradecadienoylcarnitine
   L-carnitine + Tetradecadienoyl Coenzyme A → CoA + Tetradecadienoyl Carnitine  (cytosol)
   Genes: CPT1A or CPT1C or CPT1B
   Evidence: PMID 11433098 Closed in the default model.

64. Transport of Tetradecadienoyl Carnitine into Extra Cellular Space
   Tetradecadienoyl Carnitine [cytosol] → Tetradecadienoyl Carnitine [extracellular]
   Evidence: PMID 19720082 Closed in the default model.

65. Production of 3-Hydroxytetradeca Dienoyl Carnitine
   L-carnitine + 3-Hydroxy Trans5,8Tetradecadienoyl Coenzyme A ⇌ CoA + 3-Hydroxy Trans5,8Tetradecadienoyl Carnitine  (cytosol)
   Genes: CPT1A or CPT1C or CPT1B
   Evidence: PMID 21281499

66. Excretion of 3-Hydroxy Trans5,8Tetradecadienoyl Carnitine
   3-Hydroxy Trans5,8Tetradecadienoyl Carnitine [cytosol] → 3-Hydroxy Trans5,8Tetradecadienoyl Carnitine [extracellular]
   Evidence: PMID 21281499 Closed in the default model.

67. Production of 3-Hydroxytetradecanoylcarnitine
   L-carnitine + (S)-3-hydroxytetradecanoyl-CoA ⇌ CoA + 3-Hydroxy-Tetradecanoyl Carnitine  (cytosol)
   Genes: CPT1A or CPT1C or CPT1B
   Evidence: PMID 15896654

68. Transport of 3-Hydroxy-Tetradecanoyl Carnitine into Extra Cellular Space
   3-Hydroxy-Tetradecanoyl Carnitine [cytosol] → 3-Hydroxy-Tetradecanoyl Carnitine [extracellular]
   Evidence: PMID 20583174 Closed in the default model.

69. Production of 3-Hydroxyhexadecenoylcarnitine
   L-carnitine + 3-Hydroxyhexadecenoyl Coenzyme A ⇌ CoA + 3-Hydroxyhexadecenoylcarnitine  (cytosol)
   Genes: CPT1A or CPT1C or CPT1B
   Evidence: PMID 15794660

70. Transport of 3-Hydroxyhexadecenoyl Carnitine into Extra Cellular Space
   3-Hydroxyhexadecenoylcarnitine [cytosol] → 3-Hydroxyhexadecenoylcarnitine [extracellular]
   Evidence: PMID 19720082 Closed in the default model.

71. Production of 3-Hydroxy Hexadecadienoyl Carnitine
   L-carnitine + 3-Hydroxy Trans7,10-Hexadecadienoyl Coenzyme A ⇌ CoA + 3-Hydroxy Trans7,10-Hexadecadienoyl Carnitine  (cytosol)
   Genes: CPT1A or CPT1C or CPT1B
   Evidence: PMID 21281499

72. Excretion of 3-Hydroxy Trans7,10-Hexadecadienoyl Carnitine
   3-Hydroxy Trans7,10-Hexadecadienoyl Carnitine [cytosol] → 3-Hydroxy Trans7,10-Hexadecadienoyl Carnitine [extracellular]
   Evidence: PMID 21281499 Closed in the default model.

73. Production of Hexadecanedioylcarnitine
   L-carnitine + Hexadecanedioyl Coenzyme A ⇌ CoA + Hexadecanedioic Acid Mono-L-Carnitine Ester  (cytosol)
   Genes: CPT1A or CPT1C or CPT1B
   Evidence: PMID 20173117

74. Transport of Hexadecanedioic Acid Mono-L-Carnitine Ester into Extra Cellular Space
   Hexadecanedioic Acid Mono-L-Carnitine Ester [cytosol] → Hexadecanedioic Acid Mono-L-Carnitine Ester [extracellular]
   Evidence: PMID 2064600 Closed in the default model.

75. Production of 3-Hydroxyhexadecanoylcarnitinec
   L-carnitine + 3-Hydroxyhexadecanoyl Coenzyme A ⇌ CoA + 3-Hydroxyhexadecanoylcarnitine  (cytosol)
   Genes: CPT1A or CPT1C or CPT1B
   Evidence: PMID 15794660

76. Transport of 3-Hydroxyhexadecanoyl Carnitine into Extra Cellular Space
   3-Hydroxyhexadecanoylcarnitine [cytosol] → 3-Hydroxyhexadecanoylcarnitine [extracellular]
   Evidence: PMID 19720082 Closed in the default model.

77. Production of 3-Hydroxyoctadecadienoylcarnitine
   L-carnitine + 3-Hydroxyoctadecadienoyl Coenzyme A ⇌ CoA + 3-Hydroxyoctadecadienoylcarnitine  (cytosol)
   Genes: CPT1A or CPT1C or CPT1B
   Evidence: PMID 15794660

78. Transport of 3-Hydroxyoctadecadienoyl Carnitine into Extra Cellular Space
   3-Hydroxyoctadecadienoylcarnitine [cytosol] → 3-Hydroxyoctadecadienoylcarnitine [extracellular] Closed in the default model.

79. Production of 3-Hydroxyoctadecanoylcarnitine
   L-carnitine + (S)-3-Hydroxyoctadecanoyl Coenzyme A ⇌ CoA + 3-Hydroxyoctadecanoyl Carnitine  (cytosol)
   Genes: CPT1A or CPT1C or CPT1B
   Evidence: PMID 7977144

80. Transport of 3-Hydroxyoctadecanoyl Carnitine into Extra Cellular Space
   3-Hydroxyoctadecanoyl Carnitine [cytosol] → 3-Hydroxyoctadecanoyl Carnitine [extracellular]
   Evidence: PMID 19720082 Closed in the default model.

81. Production of 3-Hydroxybytyryl Carnitinec
   L-carnitine + (R)-3-hydroxybutanoyl-CoA ⇌ CoA + 3-Hydroxy Butyryl Carnitine  (cytosol)
   Genes: CPT1A or CPT1C or CPT1B
   Evidence: PMID 17442642

82. Transport of 3-Hydroxy Butyryl Carnitine into Extra Cellular Space
   3-Hydroxy Butyryl Carnitine [cytosol] → 3-Hydroxy Butyryl Carnitine [extracellular]
   Evidence: PMID 20157782, 17347912, 11489939

83. Production of Isovalerylcarnitine
   L-carnitine + isovaleryl-CoA ⇌ CoA + Isovaleryl Carnitine  (cytosol)
   Genes: CPT1A or CPT1C or CPT1B
   Evidence: PMID 20807522, 20591710

84. Transport of Isovaleryl Carnitine into the Extra Cellular Space
   Isovaleryl Carnitine [cytosol] → Isovaleryl Carnitine [extracellular]
   Evidence: PMID 19720082 Closed in the default model.

85. Production of Tiglylcarnitine
   L-carnitine + tiglyl-CoA ⇌ CoA + Tiglyl Carnitine  (cytosol)
   Genes: CPT1A or CPT1C or CPT1B
   Evidence: PMID 8930414, 14518824

86. Transport of Tiglyl Carnitine into the Extra Cellular Fluid
   Tiglyl Carnitine [cytosol] → Tiglyl Carnitine [extracellular]
   Evidence: PMID 20157782 Closed in the default model.

87. Production of Hexanoylcarnitine
   hexanoyl-CoA + L-carnitine → CoA + Hexanoyl Carnitine  (cytosol)
   Genes: CPT1A or CPT1C or CPT1B
   Evidence: PMID 8214594, 8496747, 8491807 Closed in the default model.

88. Transport of Hexanoyl Carnitine into the Extra Cellular Fluid
   Hexanoyl Carnitine [cytosol] → Hexanoyl Carnitine [extracellular]
   Evidence: PMID 19720082 Closed in the default model.

89. Production of Adipoylcarnitine
   L-carnitine + Adipoyl Coenzyme A → CoA + Adipoyl Carnitine  (cytosol)
   Genes: CPT1A or CPT1C or CPT1B Closed in the default model.

90. Transport of Adipoyl Carnitine into Cytosol
   Adipoyl Carnitine [peroxisome] ⇌ Adipoyl Carnitine [cytosol]
   Genes: SLC25A20
   Evidence: PMID 18264800

91. Transport of Adipoyl Carnitine into the Extra Cellular Fluid
   Adipoyl Carnitine [cytosol] → Adipoyl Carnitine [extracellular]
   Evidence: PMID 19720082 Closed in the default model.

92. Production of Suberylcarnitine
   L-carnitine + Suberyl Coenzyme A → CoA + Suberyl Carnitine  (cytosol)
   Genes: CPT1A or CPT1C or CPT1B Closed in the default model.

93. Transport of Suberyl Carnitine into the Extra Cellular Space
   Suberyl Carnitine [cytosol] → Suberyl Carnitine [extracellular]
   Evidence: PMID 6959231 Closed in the default model.

94. Transport of Suberyl Carnitine into Cytosol
   Suberyl Carnitine [peroxisome] ⇌ Suberyl Carnitine [cytosol]
   Genes: SLC25A20
   Evidence: PMID 18264800

95. Formation of Dodecanedioyl Carnitine
   L-carnitine + Dodecanedioyl Coenzyme A → CoA + Dodecanedioyl Carnitine  (cytosol)
   Genes: CPT1A or CPT1C or CPT1B
   Evidence: PMID 16146704 Closed in the default model.

96. Excretion of Dodecanedioyl Carnitine
   Dodecanedioyl Carnitine [cytosol] → Dodecanedioyl Carnitine [extracellular]
   Evidence: PMID 16146704 Closed in the default model.

97. Transport of Dodecanedioyl Carnitine into Cytosol
   Dodecanedioyl Carnitine [peroxisome] ⇌ Dodecanedioyl Carnitine [cytosol]
   Genes: SLC25A20
   Evidence: PMID 18264800

98. Malonylcoa->Malonylcarnitine
   L-carnitine + malonyl-CoA ⇌ CoA + Malonyl Carnitine  (cytosol)
   Genes: CPT1A or CPT1C or CPT1B
   Evidence: PMID 12651823, 18192268

99. Transport of Malonyl Carnitine into Extra Cellular Space
   Malonyl Carnitine [cytosol] → Malonyl Carnitine [extracellular]
   Evidence: PMID 19720082 Closed in the default model.

100. Succ->C4Dcc
   L-carnitine + succinyl-CoA ⇌ CoA + Succinyl Carnitine  (cytosol)
   Genes: CPT1A or CPT1C or CPT1B
   Evidence: PMID 15060085

101. Transport of Succinyl Carnitine into Cytosol
   Succinyl Carnitine [peroxisome] ⇌ Succinyl Carnitine [cytosol]
   Genes: SLC25A20
   Evidence: PMID 18264800

102. Transport of Succinyl Carnitine into the Extra Cellular Space
   Succinyl Carnitine [cytosol] → Succinyl Carnitine [extracellular]
   Evidence: PMID 9266369 Closed in the default model.

103. Production of Glutaryl Carnitine
   H+ + L-carnitine + glutaryl-CoA ⇌ CoA + Glutaryl Carnitine  (cytosol)
   Genes: CPT1A or CPT1C or CPT1B
   Evidence: PMID 16602100

104. Transport of Glutaryl Carnitine into the Extra Cellular Fluid
   Glutaryl Carnitine [cytosol] → Glutaryl Carnitine [extracellular]
   Evidence: PMID 19720082 Closed in the default model.

105. (3-Hydroxyisovalerylcoa->3-Hydroxyisovalerylcarnitine)
   L-carnitine + 3-Hydroxyisovaleryl Coenzyme A ⇌ CoA + 3-Hydroxy-Isovaleryl Carnitine  (cytosol)
   Genes: CPT1A or CPT1C or CPT1B
   Evidence: PMID 8582058

106. Transport of 3-Hydroxy-Isovaleryl Carnitine into Extra Cellular Space
   3-Hydroxy-Isovaleryl Carnitine [cytosol] → 3-Hydroxy-Isovaleryl Carnitine [extracellular]
   Evidence: PMID 19720082 Closed in the default model.

107. Transport of 11-Octadecenoyl Carnitine into the Mitochondrial Matrix
   L-carnitine + 11-Octadecenoyl Coenzyme A ⇌ CoA + 11-Octadecenoyl Carnitine  (cytosol)
   Genes: CPT1A or CPT1C or CPT1B

108. Transport of 11-Octadecenoyl Carnitine into the Mitochondrial Matrix
   11-Octadecenoyl Carnitine [cytosol] ⇌ 11-Octadecenoyl Carnitine [mitochondria]
   Genes: SLC25A20

109. Transport of 11-Octadecenoyl Carnitine into the Mitochondrial Matrix
   CoA + 11-Octadecenoyl Carnitine ⇌ L-carnitine + 11-Octadecenoyl Coenzyme A  (mitochondria)
   Genes: CPT2

110. Beta Oxidation Fatty Acid, EC 4.2.1.74
   5 CoA + 4 FAD + 5 H2O + 5 NAD+ + 11-Octadecenoyl Coenzyme A → 5 acetyl-CoA + 4 FADH2 + 5 H+ + 5 NADH + octanoyl-CoA  (mitochondria)
   Genes: ACADM or ACADS

111. Fatty Acid Beta Oxidation (C18:1->C16:1), Mitochondrial
   CoA + FAD + H2O + NAD+ + 11-Octadecenoyl Coenzyme A → acetyl-CoA + FADH2 + H+ + NADH + palmitoleoyl-CoA  (mitochondria)
   Genes: ACADVL and HADHA and HADHB
   Evidence: PMID 20195903, 20490924, 17143551 Closed in the default model.

112. Beta Oxidation Fatty Acid, EC 4.2.1.74
   4 CoA + 3 FAD + 4 H2O + 4 NAD+ + palmitoleoyl-CoA → 4 acetyl-CoA + 3 FADH2 + 4 H+ + 4 NADH + octanoyl-CoA  (mitochondria)
   Genes: ACADM or ACADS

113. Fatty Acid Beta Oxidation (C16:1->C14:1), Mitochondrial
   CoA + FAD + H2O + NAD+ + palmitoleoyl-CoA → acetyl-CoA + FADH2 + H+ + NADH + 7-Tetradecenoyl Coenzyme A  (mitochondria)
   Genes: ACADVL and HADHA and HADHB
   Evidence: PMID 20195903, 20490924, 17143551

114. Fatty Acid Beta Oxidation (C14:1->C12:1), Mitochondrial
   CoA + FAD + H2O + NAD+ + 7-Tetradecenoyl Coenzyme A → acetyl-CoA + FADH2 + H+ + NADH + 5-Dodecenoyl Coenzyme A  (mitochondria)
   Genes: ACADVL and HADHA and HADHB
   Evidence: PMID 20195903, 20490924, 17143551

115. Fatty Acid Beta Oxidation (C12:1->C10:1), Mitochondrial
   CoA + FAD + H2O + NAD+ + 5-Dodecenoyl Coenzyme A → acetyl-CoA + FADH2 + H+ + NADH + trans-3-decenoyl-CoA  (mitochondria)
   Genes: ACADM and ECHS1 and HADH and ACAA2
   Evidence: PMID 20195903, 20490924, 17143551

116. Fatty Acid Beta Oxidation (C14:1->C14:1Oh), Mitochondrial
   FAD + H2O + 7-Tetradecenoyl Coenzyme A → FADH2 + 3-Hydroxy Tetradecenoyl-7 Coenzyme A  (mitochondria)
   Genes: ACADVL and HADHA
   Evidence: PMID 21281499

117. Transport of 3-Hydroxytetradecenoyl Coenzyme A from Mitochondria into Cytosol
   3-Hydroxy Tetradecenoyl-7 Coenzyme A [mitochondria] ⇌ 3-Hydroxy Tetradecenoyl-7 Coenzyme A [cytosol]
   Genes: DBI
   Evidence: PMID 20511713, 11859412, 16908521, 8001684

118. Production of 3-Hydroxyhexadecenoylcoa
   FAD + H2O + palmitoleoyl-CoA → FADH2 + 3-Hydroxyhexadecenoyl Coenzyme A  (mitochondria)
   Genes: ACADVL and HADHA
   Evidence: PMID 9510849, 10657369

119. Transport of 3-Hydroxyhexadecenoylcoa from Mitochondria into the Cytosol
   3-Hydroxyhexadecenoyl Coenzyme A [mitochondria] ⇌ 3-Hydroxyhexadecenoyl Coenzyme A [cytosol]
   Genes: DBI
   Evidence: PMID 20511713, 11859412, 16908521, 8001684

120. Beta Oxidation of Fatty Acid, EC 4.2.1.74
   5 CoA + 2 FAD + 5 H2O + linolenoyl-CoA + 5 NAD+ → 5 acetyl-CoA + 2 FADH2 + 5 H+ + 5 NADH + octanoyl-CoA  (mitochondria)
   Genes: ACADM or ACADS

121. Fatty Acid Beta Oxidation (C18:3->C16:3), Mitochondrial
   CoA + FAD + H2O + linolenoyl-CoA + NAD+ → acetyl-CoA + FADH2 + H+ + NADH + 7,10,13-Hexadecatrienoyl Coenzyme A  (mitochondria)
   Genes: ACADVL and HADHA and HADHB
   Evidence: PMID 20195903, 20490924, 17143551

122. Fatty Acid Beta Oxidation (C16:3->C14:3), Mitochondrial
   CoA + FAD + H2O + NAD+ + 7,10,13-Hexadecatrienoyl Coenzyme A → acetyl-CoA + FADH2 + H+ + NADH + 5,8,11-Tetradecatrienoyl Coenzyme A  (mitochondria)
   Genes: ACADVL and HADHA and HADHB
   Evidence: PMID 20195903, 20490924, 17143551 Closed in the default model.

123. Fatty Acid Beta Oxidation (C14:3->C12:3), Mitochondrial
   CoA + FAD + H2O + NAD+ + 5,8,11-Tetradecatrienoyl Coenzyme A → acetyl-CoA + FADH2 + H+ + NADH + 3,6,9-Dodecatrienoyl Coenzyme A  (mitochondria)
   Genes: ACADVL and HADHA and HADHB
   Evidence: PMID 20195903, 20490924, 17143551

124. Isomerization (C12:3), Mitochondrial
   3,6,9-Dodecatrienoyl Coenzyme A → 2,6,9-Dodecatrienoyl Coenzyme A  (mitochondria)
   Genes: ECI1
   Evidence: PMID 15351645

125. Fatty Acid Beta Oxidation (C12:3->C10:2), Mitochondrial
   CoA + H2O + NAD+ + 2,6,9-Dodecatrienoyl Coenzyme A → acetyl-CoA + H+ + NADH + 4,7-Decadienoyl Coenzyme A  (mitochondria)
   Genes: ECHS1 and HADH and ACAA2
   Evidence: PMID 20195903, 20490924, 17143551

126. Fatty Acid Beta Oxidation (C10:2->C10:3), Mitochondrial
   FAD + 4,7-Decadienoyl Coenzyme A → FADH2 + 2,4,7-Decatrienoyl Coenzyme A  (mitochondria)
   Genes: ACADM
   Evidence: PMID 15337167

127. Fatty Acid Beta Oxidation (C10:3->C10:2), Mitochondrial
   H+ + NADPH + 2,4,7-Decatrienoyl Coenzyme A → NADP+ + 3,7-Decadienoyl Coenzyme A  (mitochondria)
   Genes: DECR1
   Evidence: PMID 7818482

128. Isomerization (C10:2), Mitochondrial
   3,7-Decadienoyl Coenzyme A → 2,7-Decadienoyl Coenzyme A  (mitochondria)
   Genes: ECI1
   Evidence: PMID 15351645

129. Fatty Acid Beta Oxidation (C10:2->C8:1), Mitochondrial
   CoA + H2O + NAD+ + 2,7-Decadienoyl Coenzyme A → acetyl-CoA + H+ + NADH + 5-Octenoyl Coenzyme A  (mitochondria)
   Genes: ECHS1 and HADH and ACAA2
   Evidence: PMID 20195903, 20490924, 17143551

130. Fatty Acid Beta Oxidation (C8:1->C6:1), Mitochondrial
   CoA + FAD + H2O + NAD+ + 5-Octenoyl Coenzyme A → acetyl-CoA + FADH2 + H+ + NADH + 3-Hexenoyl Coenzyme A  (mitochondria)
   Genes: ACADM and ECHS1 and HADH and ACAA2
   Evidence: PMID 20195903, 20490924, 17143551

131. Isomerization (C6:1), Mitochondrial
   3-Hexenoyl Coenzyme A → (2E)-hexenoyl-CoA  (mitochondria)
   Genes: ECI1
   Evidence: PMID 15351645

132. Hydrolysis of 7, 10, 13-Hexadecatrienoylcoa to 7, 10, 13-Hexadecatrienoic Acid, EC 3.1.2.2
   H2O + 7,10,13-Hexadecatrienoyl Coenzyme A → CoA + H+ + (Z,Z,Z)-7,10,13-Hexadecatrienoic Acid  (mitochondria)
   Genes: ACOT7 or ACOT8 or ACOT13 or ACOT2
   Evidence: PMID 11755680

133. Beta Oxidation Fatty Acid, EC 4.2.1.74
   5 CoA + 4 FAD + 5 H2O + 5 NAD+ + oleoyl-CoA → 5 acetyl-CoA + 4 FADH2 + 5 H+ + 5 NADH + octanoyl-CoA  (mitochondria)
   Genes: ACADM or ACADS

134. Fatty-Acid- Coenzyme A Ligase, EC 6.2.1.3
   ATP + CoA + Phytanate ⇌ AMP + phytanoyl-CoA + PPi  (cytosol)
   Genes: SLC27A2

135. Fatty-Acid- Coenzyme A Ligase (Butanoate), Mitochondrial, EC 6.2.1.2
   ATP + CoA + butyrate → AMP + butyryl-CoA + PPi  (mitochondria)
   Genes: ACSM1
   Evidence: PMID 11470804, 3297476

136. Beta Oxidation of Long Chain Fatty Acid (Odd Chain), EC 1.3.99.3
   7 CoA + 7 FAD + 7 H2O + heptadecanoyl-CoA + 7 NAD+ → 7 acetyl-CoA + 7 FADH2 + 7 H+ + 7 NADH + propanoyl-CoA  (mitochondria)
   Genes: ACADM
   Evidence: PMID 2565344

137. Beta Oxidation of Fatty Acid, EC 4.2.1.74
   5 CoA + 3 FAD + 5 H2O + linoleoyl-CoA + 5 NAD+ → 5 acetyl-CoA + 3 FADH2 + 5 H+ + 5 NADH + octanoyl-CoA  (mitochondria)
   Genes: ACADM or ACADS

138. Beta Oxidation of Fatty Acid, EC 4.2.1.74
   (6Z,9Z)-octadecadienoyl-CoA + 5 CoA + 3 FAD + 5 H2O + 5 NAD+ → 5 acetyl-CoA + 3 FADH2 + 5 H+ + 5 NADH + octanoyl-CoA  (mitochondria)
   Genes: ACADM or ACADS

139. Beta Oxidation of Long Chain Fatty Acid, EC 4.2.1.74
   CoA + eicosanoyl-CoA + FAD + H2O + NAD+ → acetyl-CoA + FADH2 + H+ + NADH + stearoyl-CoA  (mitochondria)
   Genes: ACADM or ACADS

140. Beta Oxidation of Long Chain Fatty Acid, EC 1.3.99.3
   CoA + FAD + H2O + NAD+ + stearoyl-CoA → acetyl-CoA + FADH2 + H+ + NADH + palmitoyl-CoA  (mitochondria)
   Genes: ACADM or ACADS
   Evidence: PMID 2565344, 3035565

141. Beta Oxidation of Long Chain Fatty Acid, EC 1.3.99.3
   7 CoA + 7 FAD + 7 H2O + 7 NAD+ + palmitoyl-CoA → 8 acetyl-CoA + 7 FADH2 + 7 H+ + 7 NADH  (mitochondria)
   Genes: ACADM or ACADS
   Evidence: PMID 2565344, 3035565

142. Beta Oxidation of Long Chain Fatty Acid, EC 4.2.1.74
   4 CoA + 4 FAD + 4 H2O + 4 NAD+ + palmitoyl-CoA → 4 acetyl-CoA + 4 FADH2 + 4 H+ + 4 NADH + octanoyl-CoA  (mitochondria)
   Genes: ACADM or ACADS

143. Palmitoyl Coenzyme A:Oxygen 2-Oxidoreductase, EC 1.3.99.3
   palmitoyl-CoA + ubiquinone → (2E)-hexadecenoyl-CoA + ubiquinol  (mitochondria)
   Genes: ACADVL or ACOX3 or ACADL or ACADM or ACOX1
   Evidence: PMID 17603022, 1774065, 3597357, 6240978, 7876265 Closed in the default model.

144. Fatty Acid Beta Oxidation (C16->C14), Mitochondrial
   CoA + FAD + H2O + NAD+ + palmitoyl-CoA → acetyl-CoA + FADH2 + H+ + myristoyl-CoA + NADH  (mitochondria)
   Genes: ACADVL and HADHA and HADHB
   Evidence: PMID 20195903, 20490924, 17143551 Closed in the default model.

145. Beta Oxidation of Long Chain Fatty Acid, EC 1.3.99.3
   6 CoA + 6 FAD + 6 H2O + myristoyl-CoA + 6 NAD+ → 7 acetyl-CoA + 6 FADH2 + 6 H+ + 6 NADH  (mitochondria)
   Genes: ACADM or ACADS
   Evidence: PMID 2565344

146. Trans-Tetradec-2-Enoyl Coenzyme A Reductase, EC 1.3.1.38
   myristoyl-CoA + NADP+ ⇌ (2E)-tetradecenoyl-CoA + H+ + NADPH  (mitochondria)
   Genes: PECR or MECR
   Evidence: PMID 12654921

147. Acyl-CoA Oxidase, EC 1.3.3.6
   myristoyl-CoA + ubiquinone → (2E)-tetradecenoyl-CoA + ubiquinol  (mitochondria)
   Genes: ACOX3 or ACOX1
   Evidence: PMID 17603022, 1774065, 3597357, 6240978, 7876265 Closed in the default model.

148. Fatty Acid Beta Oxidation (C14->C12), Mitochondrial
   CoA + FAD + H2O + myristoyl-CoA + NAD+ → acetyl-CoA + FADH2 + H+ + lauroyl-CoA + NADH  (mitochondria)
   Genes: ACADVL and HADHA and HADHB
   Evidence: PMID 20195903, 20490924, 17143551 Closed in the default model.

149. Trans-Dodec-2-Enoyl Coenzyme A Reductase, EC 1.3.1.38
   lauroyl-CoA + NADP+ ⇌ (2E)-dodecenoyl-CoA + H+ + NADPH  (mitochondria)
   Genes: PECR or MECR
   Evidence: PMID 12654921

150. Acyl-CoA Oxidase, EC 1.3.3.6
   lauroyl-CoA + ubiquinone → (2E)-dodecenoyl-CoA + ubiquinol  (mitochondria)
   Genes: ACOX3 or ACOX1
   Evidence: PMID 17603022, 1774065, 3597357, 6240978, 7876265 Closed in the default model.

151. Fatty Acid Beta Oxidation (C12->C10), Mitochondrial
   CoA + FAD + H2O + lauroyl-CoA + NAD+ → acetyl-CoA + decanoyl-CoA + FADH2 + H+ + NADH  (mitochondria)
   Genes: ACADM and ECHS1 and HADH and ACAA2
   Evidence: PMID 20195903, 20490924, 17143551

152. Trans-Dec-2-Enoyl Coenzyme A Reductase, EC 1.3.1.38
   decanoyl-CoA + NADP+ ⇌ (2E)-decenoyl-CoA + H+ + NADPH  (mitochondria)
   Genes: PECR or MECR
   Evidence: PMID 12654921

153. Fatty Acid Beta Oxidation (C10:1->C8), Mitochondrial
   (2E)-decenoyl-CoA + CoA + H2O + NAD+ → acetyl-CoA + H+ + NADH + octanoyl-CoA  (mitochondria)
   Genes: ECHS1 and HADH and ACAA2
   Evidence: PMID 20195903, 20490924, 17143551

154. Acyl-CoA Oxidase, EC 1.3.3.6
   decanoyl-CoA + ubiquinone → (2E)-decenoyl-CoA + ubiquinol  (mitochondria)
   Genes: ACOX3 or ACOX1
   Evidence: PMID 17603022, 1774065, 3597357, 6240978, 7876265 Closed in the default model.

155. Fatty Acid Beta Oxidation (C10->Ohc10), Mitochondrial
   decanoyl-CoA + FAD + H2O → (S)-hydroxydecanoyl-CoA + FADH2  (mitochondria)
   Genes: ACADM and ECHS1
   Evidence: PMID 1730577, 1912723, 7318031

156. Transport of (S)-3-Hydroxydecanoyl Coenzyme A from Mitochondria into the Cytosol
   (S)-hydroxydecanoyl-CoA [mitochondria] ⇌ (S)-hydroxydecanoyl-CoA [cytosol]
   Genes: DBI
   Evidence: PMID 20511713, 11859412, 16908521, 8001684

157. Fatty Acid Beta Oxidation (C10->C8), Mitochondrial
   CoA + decanoyl-CoA + FAD + H2O + NAD+ → acetyl-CoA + FADH2 + H+ + NADH + octanoyl-CoA  (mitochondria)
   Genes: ACADM and ECHS1 and HADH and ACAA2
   Evidence: PMID 20195903, 20490924, 17143551

158. Fatty Acid Beta Oxidation (C12->Ohc12), Mitochondrial
   FAD + H2O + lauroyl-CoA → (S)-3-hydroxydodecanoyl-CoA + FADH2  (mitochondria)
   Genes: ACADM and ECHS1
   Evidence: PMID 1730577

159. Transport of (S)-3-Hydroxydodecanoyl Coenzyme A from Mitochondria into the Cytosol
   (S)-3-hydroxydodecanoyl-CoA [mitochondria] ⇌ (S)-3-hydroxydodecanoyl-CoA [cytosol]
   Genes: DBI
   Evidence: PMID 20511713, 11859412, 16908521, 8001684

160. Fatty Acid Beta Oxidation (C14->C14Oh), Mitochondrial
   FAD + H2O + myristoyl-CoA → (S)-3-hydroxytetradecanoyl-CoA + FADH2  (mitochondria)
   Genes: ACADVL and HADHA
   Evidence: PMID 11427448 Closed in the default model.

161. Transport of (S)-3-Hydroxytetradecanoyl Coenzyme A from Mitochondria into the Cytosol
   (S)-3-hydroxytetradecanoyl-CoA [mitochondria] ⇌ (S)-3-hydroxytetradecanoyl-CoA [cytosol]
   Genes: DBI
   Evidence: PMID 20511713, 11859412, 16908521, 8001684

Subsystem: Fatty acid oxidation